39950.6 (emmamglass/ProbioticsAndWomensHealth), a genome-scale metabolic model of Dialister pneumosintes: subsystems with one or two reactions
The model file names no subsystems; reactions are grouped by the subsystem or pathway that their identifiers have in BiGG, VMH, KEGG or MetaCyc, so a group may be only a fragment of its pathway.
The model names genes by KEGG entries, such as dpn:BCB69_00055. These are probably homologs, not this organism's own genes.

D-Alanine metabolism
- L-Alanine ⇌ D-Alanine in the cytosol. ALAR (EC 5.1.1.1), encoded by dpn:BCB69_00055.
- 2 D-Alanine + ATP → ADP + Ala-Ala + Phosphate + H+ in the cytosol. ALAALAr (EC 6.3.2.4), encoded by dpn:BCB69_02730.

Butirosin and neomycin biosynthesis
- FMNH2 + NAD ⇌ NADH + FMN + H+ in the cytosol. FMNH2:NAD+ oxidoreductase (EC 1.5.1.-, 1.5.1.29, 1.5.1.39), encoded by dho:Dia5BBH33_16730 or str:Sterm_0690.
- NADPH + FMN + H+ ⇌ NADP + FMNH2 in the cytosol. FMN reductase (EC 1.5.1.-, 1.5.1.29, 1.5.1.38), encoded by dho:Dia5BBH33_16730 or str:Sterm_0690.

Biosynthesis of unsaturated fatty acids
- 3-Oxostearoyl-CoA + NADPH + H+ ⇌ 3-Hydroxystearoyl-CoA + NADP in the cytosol. rxn07573 (EC 1.1.1.-), encoded by cgk:CGERO_02135 or dpn:BCB69_02105.

Sulfur metabolism
- 3-phosphoadenylylsulfate + H2O → Phosphate + APS in the cytosol. 3'-Phospho-5'-Adenylyl Sulfate 3'-Phosphohydrolase (EC 3.1.3.7), encoded by cag:Cagg_3570 or cthm:CFE_1540 or dpn:BCB69_04475.
- H2O + Homocysteine → NH3 + H+ + 2-Oxobutyrate + H2S in the cytosol. L-Homocysteine Hydrogen-Sulfide-Lyase (Deaminating; 2-Oxobutanoate-Forming) (EC 4.4.1.2), no gene assigned.

Arachidonic acid metabolism
- 2 GSH + 15(S)-HPETE → Oxidized glutathione + 15(S)-HETE + H2O in the cytosol. Glutathione: 15-HPETE oxidoreductase (EC 1.11.1.9), encoded by dpn:BCB69_06145 or fib:A6C57_19425.
- 5(S)-HPETE + 2 GSH → 5-HETE + H2O + Oxidized glutathione in the cytosol. Glutathione: 5-HPETE oxidoreductase (EC 1.11.1.9), encoded by dpn:BCB69_06145 or fib:A6C57_19425.

Benzoate degradation
- 4-Carboxymuconolactone + H+ → 3-oxoadipate-enol-lactone + CO2 in the cytosol. 4-Carboxymuconolactone carboxy-lyase (EC 4.1.1.44), encoded by vbc:C5Q97_18630.

molybdenum cofactor biosynthesis
- Molybdate + 5'-O-{[({[(5aR,8R,9aR)-2-amino-4-oxo-6-sulfanyl-7-sulfido-3,5,5a,8,9a,10-hexahydro-4H-pyrano[3,2-g]pteridin-8-yl]methoxy}phosphinato)oxy]phosphinato}adenosine + H+ ⇌ Mo-molybdopterin + H2O + AMP in the cytosol. Adenylyl-Molybdopterin:Molybdate Molybdate Transferase (Amp-Forming) (EC 2.10.1.1), encoded by aai:AARI_04680 or iva:Isova_2221.

beta-Alanine metabolism
- Acrylyl-CoA + FADH2 → Propionyl-CoA + FAD in the cytosol. Propanoyl-Coa:(Acceptor) 2,3-Oxidoreductase (EC 1.3.99.3), encoded by dgi:Desgi_4674.
- 3-Aminopropanal + H2O + NAD ⇌ beta-Alanine + NADH + 2 H+ in the cytosol. 3-aminopropanal:NAD+ oxidoreductase (EC 1.2.1.-, 1.2.1.19, 1.2.1.3), encoded by dpn:BCB69_00320.

N-Glycan biosynthesis
- GDP-mannose + Dolichyl phosphate + H+ ⇌ Dolichyl phosphate D-mannose + GDP in the cytosol. GDPmannose:dolichyl-phosphate O-beta-D-mannosyltransferase (EC 2.4.1.83), encoded by mvc:MSVAZ_1562 or mag:amb1082.

Histidine metabolism
- 5-Formiminotetrahydrofolate + L-Glutamate ⇌ N-Formimino-L-glutamate + Tetrahydrofolate in the cytosol. 5-Formiminotetrahydrofolate:L-glutamate N-formiminotransferase (EC 2.1.2.5), encoded by psyt:DSAG12_00815.
- Imidazole acetaldehyde + H2O + NAD ⇌ 4-Imidazoleacetate + NADH + 2 H+ in the cytosol. Imidazole acetaldehyde:NAD+ oxidoreductase (EC 1.2.1.3), encoded by dpn:BCB69_00320.

Phosphonate and phosphinate metabolism
- Demethylphosphinothricin + Acetyl-CoA ⇌ N-Adpt + CoA + H+ in the cytosol. acetyl-CoA:demethylphosphinothricin N-acetyltransferase (EC 2.3.1.-, 2.3.1.183), encoded by stsi:A4E84_16850 or vct:JV59_32675.

Limonene and pinene degradation
- (4S,7R)-4-Isopropenyl-7-methyl-2-oxo-oxepanone + H2O → (3S)-6-Hydroxy-3-isopropenyl-heptanoate + H+ in the cytosol. 4-isopropenyl-7-methyloxepan-2-one lactonohydrolase (EC 3.1.1.83), encoded by lmoi:VV02_08280.
- Perillaldehyde + H2O + NAD ⇌ Perillic acid + NADH + 2 H+ in the cytosol. Aldehyde:NAD+ oxidoreductase (EC 1.2.1.3), encoded by dpn:BCB69_00320.

Caprolactam degradation
- 2-Oxepanone + H2O → 6-Hydroxyhexanoate + H+ in the cytosol. epsilon-Caprolactone lactonohydrolase (EC 3.1.1.-, 3.1.1.17), encoded by lmoi:VV02_08280.

Glyoxylate and dicarboxylate metabolism
- D-Ribulose 1,5-bisphosphate + O2 → 2 H+ + 3-Phosphoglycerate + 2-Phosphoglycolate in the cytosol. D-Ribulose 1,5-bisphosphate carboxy-lyase (dimerizing) (EC 4.1.1.-, 4.1.1.39), encoded by dpn:BCB69_04975 or plm:Plim_1373.
- 2-Phosphoglycolate + H2O → Glycolate + Phosphate in the cytosol. Phosphoglycolate Phosphatase, Glyoxysomal (EC 3.1.3.18), encoded by dpn:BCB69_01350 or wcl:WCLE_011420 or dpn:BCB69_06205.

Pentose and glucuronate interconversions
- 2,5-Dioxopentanoate + H2O + NADP ⇌ NADPH + 2-Oxoglutarate + 2 H+ in the cytosol. 2,5-dioxopentanoate:NADP+ 5-oxidoreductase (EC 1.2.1.26, 1.2.1.3), encoded by dpn:BCB69_00320.
- UTP + Glucose-1-phosphate ⇌ PPi + UDP-glucose in the cytosol. UTP:alpha-D-glucose-1-phosphate uridylyltransferase (EC 2.7.7.9), no gene assigned.

Ascorbate and aldarate metabolism
- Glucurone + 2 H2O + NAD ⇌ D-Glucarate + NADH + 3 H+ in the cytosol. D-Glucuronolactone:NAD+ oxidoreductase (EC 1.2.1.3), encoded by dpn:BCB69_00320.
- L-Ascorbate 6-phosphate + H2O ⇌ 3-keto-L-gulonate-6-phosphate in the cytosol. L-ascorbate 6-phosphate lactonase (EC 3.1.1.-), encoded by acg:AWM71_03765.

Synthesis and degradation of ketone bodies
- Acetoacetate + Succinyl-CoA ⇌ Succinate + Acetoacetyl-CoA in the cytosol. Succinyl-Coa:Acetoacetate Coa-Transferase (EC 2.8.3.5), encoded by dho:Dia5BBH33_17170.

Biosynthesis of ansamycins
- Aminofructose 6-phosphate + ribose-5-phosphate ⇌ Iminoerythrose 4-phosphate + Sedoheptulose7-phosphate in the cytosol. 1-deoxy-1-imino-D-erythrose 4-phosphate synthase (EC 2.2.1.1), encoded by dpn:BCB69_02225 or dpn:BCB69_02230.

ribose phosphorylation
- Ribose ⇌ beta-D-Ribofuranose in the cytosol. D-Ribose Pyranase (EC 5.-.-.-, 5.4.99.-, 5.4.99.62), encoded by dpn:BCB69_04185.

Kdo transfer to lipid IVA III (Chlamydia)
- CMP-KDO + kdo2-lipid iva ⇌ Kdo3-lipid IVA + CMP + H+ in the cytosol. Cmp-3-Deoxy-D-Manno-Oct-2-Ulosonate:(Kdo)2-Lipid Iva 3-Deoxy-D-Manno-Oct-2-Ulosonate Transferase [(2->8) Glycosidic Bond-Forming] (EC 2.4.99.14), encoded by hor:Hore_18890 or dpn:BCB69_01445.

enterobacterial common antigen biosynthesis
- UDP-N-acetylglucosamine + Undecaprenylphosphate ⇌ Undecaprenyl diphospho N-acetyl-glucosamine + UMP in the cytosol. Udp-N-Acetyl-D-Glucosamine:Undecaprenyl-Phosphate N-Acetyl-D-Glucosamine Phosphotransferase (EC 2.7.8.33), encoded by dpn:BCB69_00345.

superpathway of (Kdo)2-lipid A biosynthesis
- D-Ribulose5-phosphate ⇌ D-Arabinose5-phosphate in the cytosol. D-Arabinose-5-Phosphate Aldose-Ketose-Isomerase (EC 5.3.1.13), encoded by dpn:BCB69_01465.

Styrene degradation
- Acrylamide + H2O → Acrylate + NH3 in the cytosol. Acrylamidase (EC 3.5.1.4), encoded by dpn:BCB69_05545 or lagg:B0E33_10030 or vei:Veis_0353.

Aminobenzoate degradation
- Benzamide + H2O → Benzoate + NH3 in the cytosol. Acylamide aminohydrolase (EC 3.5.1.4), encoded by dpn:BCB69_05545 or lagg:B0E33_10030 or vei:Veis_0353.

Propanoate metabolism
- 2-Hydroxybutyrate + NAD ⇌ 2-Oxobutyrate + NADH + H+ in the cytosol. 2-Hydroxybutyrate:NAD+ oxidoreductase (EC 1.1.1.27), encoded by dpn:BCB69_03690.
- Propionate + ATP ⇌ Propionyl phosphate + ADP in the cytosol. ATP:propanoate phosphotransferase (EC 2.7.2.1, 2.7.2.15), encoded by achr:C2U31_11105.

Phenylpropanoid biosynthesis
- 5-Hydroxyferuloyl-CoA + S-Adenosyl-L-methionine ⇌ Sinapoyl-CoA + S-Adenosyl-homocysteine + H+ in the cytosol. S-Adenosyl-L-Methionine:Caffeoyl-Coa 3-O-Methyltransferase (EC 2.1.1.104), encoded by bce:BC4378.

Taurine and hypotaurine metabolism
- ATP + Acetate ⇌ Acetylphosphate + ADP in the cytosol. Acetate Kinase (Ec:2.7.2.1) (EC 2.7.2.15), encoded by achr:C2U31_11105.

Aminoacyl-tRNA biosynthesis
- Glu-tRNA(Gln) + H2O + ATP + L-Glutamine ⇌ Gln-tRNA(Gln) + ADP + Phosphate + L-Glutamate + H+ in the cytosol. Glu-Trna(Gln):L-Glutamine Amido-Ligase(Adp-Forming) (EC 6.3.5.7), encoded by dpn:BCB69_03735 or hme:HFX_2898 or dpn:BCB69_03740 or dpn:BCB69_03730.
- Asn-tRNA(Asn) + ADP + Phosphate + L-Glutamate + 2 H+ ⇌ Asp-tRNA(Asn) + H2O + ATP + L-Glutamine in the cytosol. Asp-tRNA(Asn):L-glutamine amido-ligase (ADP-forming) (EC 6.3.5.6), encoded by dpn:BCB69_03735 or dpn:BCB69_03740 or dpn:BCB69_03730.

S-methyl-5'-thioadenosine degradation III
- H2O + H+ + 5-Methylthioadenosine ⇌ 5'-Deoxy-5'-methylthioinosine + NH3 in the cytosol. S-Methyl-5'-Thioadenosine Amidohydrolase (EC 3.5.4.31), encoded by dpn:BCB69_02555.

glycerol degradation V
- Glycerone + Phosphoenolpyruvate → Pyruvate + Glycerone-phosphate in the cytosol. Phosphoenolpyruvate:glycerone phosphotransferase (EC 2.7.1.121), encoded by ara:Arad_7536.

Tyrosine metabolism
- 3-Fumarylpyruvate + H2O → Pyruvate + H+ + Fumarate in the cytosol. 3-Fumarylpyruvate Fumarylhydrolase (EC 3.7.1.-, 3.7.1.20, 3.7.1.5), encoded by vne:CFK40_00345.

Carbon fixation pathways in prokaryotes
- CO + CoA + 5-Methyltetrahydrofolate → Acetyl-CoA + H+ + Tetrahydrofolate in the cytosol. rxn40099_c, no gene assigned.

nitrogen fixation II (flavodoxin)
- 6 Reduced-flavodoxins + H2O + ATP + 7 H+ + N2 ⇌ 6 Oxidized-flavodoxins + ADP + Phosphate + 2 NH3 in the cytosol. Reduced Flavodoxin:Dinitrogen Oxidoreductase (Atp-Hydrolysing) (EC 1.19.6.1), no gene assigned.

Tropane, piperidine and pyridine alkaloid biosynthesis
- H2O + NAD + L-Lysine ⇌ Allysine + NADH + NH3 + H+ in the cytosol. L-Lysine:NAD+ 6-oxidoreductase (deaminating) (EC 1.4.1.18), no gene assigned.

nitrite-dependent anaerobic methane oxidation
- 2 NO ⇌ O2 + N2 in the cytosol. R09996, no gene assigned.

L-lysine biosynthesis I
- Pyruvate + L-Aspartate4-semialdehyde → Dihydrodipicolinate + 2 H2O + H+ in the cytosol. L-Aspartate-4-Semialdehyde Hydro-Lyase (Adding Pyruvate And Cyclizing) (EC 4.2.1.52), no gene assigned.

L-methionine biosynthesis IV (archaea)
- 2 Reduced-ferredoxins + 3 H+ + H2S + L-Aspartate4-semialdehyde ⇌ 2 Oxidized-ferredoxins + H2O + Homocysteine in the cytosol. rxn41427_c (EC 2.8.1.m), no gene assigned.

L-lysine degradation IX
- Pyruvate + L-Lysine ⇌ L-Alanine + Allysine in the cytosol. L-Lysine:Pyruvate Aminotransferase, no gene assigned.

nitrate reduction V (assimilatory)
- 3 NADH-P-OR-NOP + 4 H+ + Nitrite ⇌ 3 NAD(P)+ + 2 H2O + NH3 in the cytosol. Nitrite reductase (NAD(P)H) (EC 1.7.1.4), no gene assigned.

assimilatory sulfate reduction II
- 3 H2O + H2S + 6 Oxidized-ferredoxins ⇌ 6 H+ + Sulfite + 6 Reduced-ferredoxins in the cytosol. SULFITE-REDUCTASE-FERREDOXIN-RXN (EC 1.8.7.1), no gene assigned.

Valine, leucine and isoleucine biosynthesis
- Pyruvate + H+ + 2-Oxobutyrate ⇌ CO2 + 2-Aceto-2-hydroxybutanoate in the cytosol. Pyruvate:2-Oxobutanoate Acetaldehydetransferase (Decarboxylating) (EC 2.2.1.6), no gene assigned.

L-lysine degradation XI (mammalian)
- H2O + Allysine + NAD(P)+ ⇌ 2 H+ + L-2-Aminoadipate + NADH-P-OR-NOP in the cytosol. L-Alpha-Aminoadipate Delta-Semialdehyde:Nad+ Oxidoreductase (EC 1.2.1.31), no gene assigned.

L-valine degradation I
- NAD + CoA + 3-Methyl-2-oxobutanoate ⇌ NADH + CO2 + Isobutyryl-CoA in the cytosol. 3-Methyl-2-Oxobutanoate:Nad+ Oxidoreductase (Coa-Mehtylpropanoylating) (EC 1.2.1.25), no gene assigned.

iron reduction and absorption
- 2 Fe2+ [extracellular] ⇌ 2 Fe2+ [cytosol]. RXN-9458.ce, no gene assigned.

hydrogen production I
- NAD + 2 H2 + 2 Oxidized-ferredoxins ⇌ NADH + 3 H+ + 2 Reduced-ferredoxins in the cytosol. bifurcating [FeFe] hydrogenase (EC 1.12.1.4), no gene assigned.